One subsystem of 2025-01-08_Scott_draft-model-from-KBase-MSP-gapfilled (C-CoMP-STC/GEM-mit1002), a genome-scale metabolic model of an organism or community that the file does not name: 13 reactions and 8 genes.
The model file names no subsystems; reactions are grouped by the subsystem or pathway that their identifiers have in BiGG, VMH, KEGG or MetaCyc, so a group may be only a fragment of its pathway.

- NAD + NADPH => NADH + NADP in the cytosol. NADPH:NAD+ oxidoreductase (B-specific) (EC 1.6.1.1, 1.6.1.3, 1.6.1.2), encoded by 3260_gene.
- O2 + L-Aspartate => H2O2 + H+ + Iminoaspartate in the cytosol. L-aspartate:oxygen oxidoreductase (EC 1.4.3.16), encoded by 2630_gene.
- Glycerone-phosphate + Iminoaspartate => 2 H2O + Phosphate + Quinolinate in the cytosol. glycerone phosphate:iminosuccinate alkyltransferase (cyclizing) (EC 2.5.1.72), encoded by 1301_gene.
- H+ + PRPP + Quinolinate => CO2 + PPi + Nicotinate ribonucleotide in the cytosol. Nicotinate-nucleotide:pyrophosphate phosphoribosyltransferase (carboxylating) (EC 2.4.2.19), encoded by 2905_gene.
- H2O + Nicotinate ribonucleotide => Phosphate + Nicotinate D-ribonucleoside in the cytosol. Nicotinate D-ribonucleotide phosphohydrolase (EC 3.1.3.5), encoded by 684_gene and 686_gene and 685_gene.
- ATP + Nicotinate D-ribonucleoside => ADP + H+ + Nicotinate ribonucleotide in the cytosol. ATP:beta-D-ribosylnicotinate 5-phosphotransferase (EC 2.7.1.173, 2.7.1.22), no gene assigned.
- H2O + Nicotinamide ribonucleotide <=> NH3 + Nicotinate ribonucleotide in the cytosol. Nicotinamide-D-ribonucleotide amidohydrolase (EC 3.5.1.42), encoded by 930_gene.
- Nicotinamide + H+ + Ribose 1-phosphate => Phosphate + N-Ribosylnicotinamide in the cytosol. N-Ribosylnicotinamide:orthophosphate ribosyltransferase (EC 2.4.2.1), no gene assigned.
- ATP + N-Ribosylnicotinamide => ADP + H+ + Nicotinamide ribonucleotide in the cytosol. ATP:N-ribosylnicotinamide 5'-phosphotransferase (EC 2.7.1.22), no gene assigned.
- H2O + Nicotinamide ribonucleotide => Phosphate + N-Ribosylnicotinamide in the cytosol. Nicotinamide ribonucleotide phosphohydrolase (EC 3.1.3.5), encoded by 684_gene and 686_gene and 685_gene.
- ATP + Nicotinamide ribonucleotide => NAD + PPi in the cytosol. ATP:nicotinamide-nucleotide adenylyltransferase (EC 2.7.7.1, 2.7.7.18), no gene assigned.
- Niacin + H+ + Ribose 1-phosphate => Phosphate + Nicotinate D-ribonucleoside in the cytosol. Nicotinate D-ribonucleoside:orthophosphate ribosyltransferase (EC 2.4.2.1), no gene assigned.
- ATP + NAD => NADP + ADP + H+ in the cytosol. ATP:NAD+ 2'-phosphotransferase (EC 2.7.1.23), no gene assigned.

Subsystem: Nicotinate and nicotinamide metabolism